One subsystem of lane121s003960_shovill (franciscozorrilla/soil_auxo), a genome-scale metabolic model of an organism or community that the file does not name: 16 reactions and 2 genes.
The model file names no subsystems; reactions are grouped by the subsystem or pathway that their identifiers have in BiGG, VMH, KEGG or MetaCyc, so a group may be only a fragment of its pathway.

1. 2 5 diketo D gluconate transport via diffusion  extracellular to periplasm
   2,5-diketo-D-gluconate [extracellular space] <=> 2,5-diketo-D-gluconate [periplasm]

2. Ketogluconate transport via diffusion  extracellular to periplasm
   2-Dehydro-D-gluconate [extracellular space] <=> 2-Dehydro-D-gluconate [periplasm]

3. 3-methylbutanoic acid transport via diffusion (extracellular to periplasm)
   3-Methylbutanoic acid [extracellular space] <=> 3-Methylbutanoic acid [periplasm]
   Genes: contig00018_51

4. L oxoproline transport via diffusion  extracellular
   5-Oxoproline [extracellular space] <=> 5-Oxoproline [periplasm]

5. Arsenate transporter (extracellular to periplasm)
   Arsenate [extracellular space] <=> Arsenate [periplasm]
   Genes: contig00018_51

6. Benzoate transport via diffusion (extracellular to periplasm)
   Benzoate [extracellular space] <=> Benzoate [periplasm]
   Genes: contig00018_51

7. Fatty acid (dodecanoate) transport via facilitated irreversible diffusion (extracellular to periplasm)
   Dodecanoate (n-C12:0) [extracellular space] => Dodecanoate (n-C12:0) [periplasm]

8. Guanine transport via diffusion (extracellular to periplasm)
   Guanine [extracellular space] <=> Guanine [periplasm]
   Genes: contig00018_51

9. Maltohexaose transport via diffusion (extracellular to periplasm) irreversible
   Maltohexaose [extracellular space] => Maltohexaose [periplasm]

10. Oxalate:Formate antiporter (extracellular to periplasm)
   Oxalate [extracellular space] <=> Oxalate [periplasm]
   Genes: contig00018_51

11. Protoheme transport irreversible out via diffusion (periplasm to extracellular)
   Protoheme [periplasm] => Protoheme [extracellular space]

12. Propanol transport via diffusion (extracellular to periplasm)
   1-Propanol [extracellular space] <=> 1-Propanol [periplasm]
   Genes: contig00018_51

13. Pentanoate transport via diffusion (extracellular to periplasm)
   Pentanoate [extracellular space] <=> Pentanoate [periplasm]
   Genes: contig00018_51

14. R 3 Hydroxy acid transport diffusion C141  extracellularperiplasm
   3 hydroxy cis myristol 7 en [periplasm] <=> 3 hydroxy cis myristol 7 en [extracellular space]

15. Novobiocin transport via diffusion (extracellular to periplasm)
   Novobiocin [extracellular space] <=> Novobiocin [periplasm]
   Genes: none (spontaneous)

16. Novobiocin transport via TolC system
   H+ [periplasm] + Novobiocin [periplasm] => H+ [cytosol] + Novobiocin [extracellular space]
   Genes: contig00007_101

Genes: contig00018_51, contig00007_101

Subsystem: Transport, Outer Membrane